AGORA2 Rhizobium leguminosarum bv phaseoli 4292: Biotin metabolism
Organism: Rhizobium leguminosarum bv phaseoli 4292
4 reactions and 6 genes.

1. adenosylmethionine-8-amino-7-oxononanoate transaminase (AMAOTr), EC 2.6.1.62
   8-Amino-7-oxononanoate + S-Adenosyl-L-methionine <=> S-Adenosyl-4-methylthio-2-oxobutanoate + 7,8-Diaminononanoate  (cytosol)
   Genes: RLEG18_RS0128045
   MetaNetX MNXR700

2. Biotin sulfoxide reductase (BSORx), EC 1.-.-.-
   d-biotin d-sulfoxide + H+ + NADH => Biotin + H2O + NAD+  (cytosol)
   Genes: RLEG18_RS0125705
   MetaNetX MNXR26767

3. Biotin sulfoxide reductase (BSORy), EC 1.-.-.-
   d-biotin d-sulfoxide + H+ + NADPH => Biotin + H2O + NADP+  (cytosol)
   Genes: RLEG18_RS0125705
   MetaNetX MNXR26768

4. biotin-carboxyl-carrier-protein:carbon-dioxide ligase (ADP-forming) (BTNCLi)
   Holocarboxylase (biotin covalent bound to Lys residue of apoC) + ATP + Bicarbonate => ADP + Carboxybiotin-carboxyl-carrier protein + H+ + phosphate  (cytosol)
   Genes: unknown gene and (RLEG18_RS0132825 or RLEG18_RS0105065) and unknown gene and (RLEG18_RS0132830 or RLEG18_RS0105070)